One subsystem of AGORA2 Staphylococcus aureus HI168, a genome-scale metabolic model of Staphylococcus aureus HI168, version 2.01: 3 reactions and 1 gene.

- 4-Hydroxymethylsalicylate + 2 H+ + NADH + O2 => 4-Hydroxymethylcatechol + CO2 + H2O + NAD+ in the cytosol. salicylate,NADH:oxygen oxidoreductase (EC 1.14.13.1), encoded by SW7_RS04985.
- 2 H+ + m-Cresotic acid + NADH + O2 => 4-Methylcatechol + CO2 + H2O + NAD+ in the cytosol. salicylate,NADH:oxygen oxidoreductase (EC 1.14.13.1), encoded by SW7_RS04985.
- 3-Methylsalicylate + 2 H+ + NADH + O2 => 3-Methylcatechol + CO2 + H2O + NAD+ in the cytosol. salicylate,NADH:oxygen oxidoreductase (EC 1.14.13.1), encoded by SW7_RS04985.

Subsystem: Naphthalene degradation